AGORA2 Klebsiella pneumoniae subsp pneumoniae KPNIH2: Nucleotide interconversion
Organism: Klebsiella pneumoniae subsp pneumoniae KPNIH2
84 reactions and 72 genes.
Reactions are grouped by the subsystem they have in other AGORA2 strains.

1. 2,3-Cyclic UMP 3-nucleotidohydrolase (23PDE2), EC 3.1.4.16
   2,3-cyclic UMP(1-) + Water -> 3-UMP(2-) + proton  (cytoplasm)
   Genes: WP_002886704.1 or KPNIH2_RS12555
   MetaNetX MNXR34

2. 2,3-Cyclic CMP 3-nucleotidohydrolase (23PDE4), EC 3.1.4.16
   2,3-Cyclic CMP + Water -> 3-cmp + proton  (cytoplasm)
   Genes: KPNIH2_RS12555 or WP_002886704.1
   MetaNetX MNXR35

3. 2,3-Cyclic AMP 3-nucleotidohydrolase (23PDE7), EC 3.1.4.16
   2,3-Cyclic AMP + Water -> 3-AMP(2-) + proton  (cytoplasm)
   Genes: WP_002886704.1 or KPNIH2_RS12555
   MetaNetX MNXR36

4. 2,3-Cyclic GMP 3-nucleotidohydrolase (23PDE9), EC 3.1.4.16
   2,3-Cyclic GMP + Water -> 3-GMP + proton  (cytoplasm)
   Genes: WP_002886704.1 or KPNIH2_RS12555
   MetaNetX MNXR37

5. Adenylate Kinase (ADK1), EC 2.7.4.3
   AMP + ATP <-> 2 ADP  (cytoplasm)
   Genes: 1087441.3.1012_17.peg
   Rhea 12976; KEGG R00127; MetaNetX MNXR95450

6. adenylate kinase (Inorganic triphosphate) (ADK2), EC 2.7.4.3
   AMP + triphosphate(5-) <-> ADP + Diphosphate  (cytoplasm)
   Genes: WP_002892184.1 or WP_004151218.1 or KPNIH2_RS22730
   MetaNetX MNXR480

7. Adentylate Kinase (GTP) (ADK3), EC 2.7.4.10, 2.7.4.4
   AMP + GTP <-> ADP + GDP  (cytoplasm)
   Genes: 1087441.3.1012_17.peg
   MetaNetX MNXR95452

8. Adenylate Cyclase (ADNCYC), EC 4.6.1.1
   ATP -> 3,5-cyclic AMP(1-) + Diphosphate  (cytoplasm)
   Genes: KPNIH2_RS24370 or KPNIH2_RS05805 or WP_002883383.1 or KPNIH2_RS24370 or KPNIH2_RS05805 or WP_002883383.1
   Rhea 15392; KEGG R00089; MetaNetX MNXR95444

9. 3, 5-Cyclic-Nucleotide Phosphodiesterase (PDE1), EC 3.1.4.17, 3.1.4.53
   3,5-cyclic AMP(1-) + Water -> AMP + proton  (cytoplasm)
   Genes: KPNIH2_RS24430 or KPNIH2_RS04965
   Rhea 25280; KEGG R00191; MetaNetX MNXR95886

10. ADPribose Diphosphatase (ADPRDP), EC 3.6.1.13
   ADPribose + Water -> AMP + 2 proton + alpha-D-Ribose 5-phosphate  (cytoplasm)
   Genes: KPNIH2_RS24420 or WP_002922970.1
   MetaNetX MNXR95480

11. AMP nucleosidase (AMPN), EC 3.2.2.4
   AMP + Water -> Adenine + alpha-D-Ribose 5-phosphate  (cytoplasm)
   Genes: KPNIH2_RS18115 or WP_004148975.1
   MetaNetX MNXR68363

12. adenine deaminase (ADD), EC 3.5.4.2
   Adenine + Water + proton -> Hypoxanthine + Ammonium  (cytoplasm)
   Genes: WP_002912741.1 or KPNIH2_RS27580
   Rhea 23691; KEGG R01244; MetaNetX MNXR95443

13. Purine-Nucleoside Phosphorylase (Adenosine) (PUNP1), EC 2.4.2.1
   Adenosine + hydrogenphosphate <-> Adenine + alpha-D-Ribose 1-phosphate  (cytoplasm)
   Genes: KPNIH2_RS07620 or WP_002887789.1
   Rhea 27645; KEGG R01561; MetaNetX MNXR103343

14. Purine-Nucleoside Phosphorylase (Xanthosine) (PUNP7), EC 2.4.2.-, 2.4.2.1
   hydrogenphosphate + xanthosine <-> alpha-D-Ribose 1-phosphate + Xanthine  (cytoplasm)
   Genes: KPNIH2_RS07620 or WP_002887789.1
   Rhea 27641; KEGG R02297; MetaNetX MNXR103349

15. Ap4A hydrolase (AP4AH), EC 3.6.1.41
   P(1),P(4)-bis(5-adenosyl) tetraphosphate(4-) + Water -> 2 ADP + 2 proton  (cytoplasm)
   Genes: KPNIH2_RS14695
   MetaNetX MNXR734

16. 3, 5-Bisphosphate Nucleotidase (BPNT), EC 3.1.3.7, 3.1.3.97
   Water + adenosine 3,5-bismonophosphate(4-) -> AMP + hydrogenphosphate  (cytoplasm)
   Genes: KPNIH2_RS12560
   Rhea 10043; KEGG R00188; MetaNetX MNXR96321

17. 3,5-Cyclic-nucleotide 5-nucleotidohydrolase (CNNH)
   3,5-Cyclic nucleotide + Water <-> Nucleoside 5-phosphate  (cytoplasm)
   Genes: KPNIH2_RS24430 or KPNIH2_RS04965

18. ATPcytidine 5-Phosphotransferase (CYTDK1), EC 2.7.1.213, 2.7.1.48
   ATP + Cytidine -> ADP + CMP + proton  (cytoplasm)
   Genes: KPNIH2_RS27755 or WP_002912442.1 or WP_004151082.1 or KPNIH2_RS13615
   Rhea 24677; KEGG R00513; MetaNetX MNXR97041

19. cytidine kinase (GTP) (CYTDK2), EC 2.7.1.213, 2.7.1.48
   Cytidine + GTP -> CMP + GDP + proton  (cytoplasm)
   Genes: KPNIH2_RS27755 or WP_002912442.1 or KPNIH2_RS13615 or WP_004151082.1
   Rhea 28165; KEGG R00517; MetaNetX MNXR97042

20. Cytidylate Kinase (CMP) (CYTK1), EC 2.7.4.14, 2.7.4.25
   ATP + CMP <-> ADP + CDP  (cytoplasm)
   Genes: KPNIH2_RS21345 or WP_002898160.1
   Rhea 11603; KEGG R00512; MetaNetX MNXR97047

21. adenylate kinase (CTP) (ADK5)
   AMP + CTP <-> ADP + CDP  (cytoplasm)
   Genes: 1087441.3.1012_17.peg

22. Nucleoside-Diphosphate Kinase (ATP:CDP) (NDPK3), EC 2.7.4.6
   ATP + CDP <-> ADP + CTP  (cytoplasm)
   Genes: KPNIH2_RS07220 or WP_004144312.1
   Rhea 25240; KEGG R00570; MetaNetX MNXR101936

23. dCTP deaminase (DCTPD2), EC 3.5.4.13
   CTP + Water + proton -> Ammonium + UTP  (cytoplasm)
   Genes: KPNIH2_RS27760 or WP_004151145.1
   MetaNetX MNXR82167

24. CTP Synthase (NH3) (CTPS1), EC 6.3.4.2
   ATP + Ammonium + UTP -> ADP + CTP + 2 proton + hydrogenphosphate  (cytoplasm)
   Genes: KPNIH2_RS13775 or KPNIH2_RS10400 or KPNIH2_RS23740 or WP_004144895.1
   Rhea 16600; KEGG R00571; MetaNetX MNXR96944

25. ribonucleoside-triphosphate reductase (CTP) (RNTR3), EC 1.17.4.2
   CTP + Reduced thioredoxin -> dCTP + Water + Oxidized thioredoxin  (cytoplasm)
   Genes: KPNIH2_RS12730
   KEGG R02022; MetaNetX MNXR104076

26. adenylate kinase (dCTP) (ADK8)
   AMP + dCTP <-> ADP + dCDP  (cytoplasm)
   Genes: 1087441.3.1012_17.peg

27. Cytidylate Kinase (dCMP) (CYTK2), EC 2.7.4.13, 2.7.4.14, 2.7.4.25
   ATP + dCMP <-> ADP + dCDP  (cytoplasm)
   Genes: KPNIH2_RS21345 or WP_002898160.1
   Rhea 25097; KEGG R01665; MetaNetX MNXR97053

28. Nucleoside-Diphosphate Kinase (ATP:dCDP) (NDPK7), EC 2.7.4.6
   ATP + dCDP <-> ADP + dCTP  (cytoplasm)
   Genes: KPNIH2_RS07220 or WP_004144312.1
   Rhea 27681; KEGG R02326; MetaNetX MNXR101939

29. dCTP deaminase (DCTPD), EC 3.5.4.13
   dCTP + Water + proton -> dUTP + Ammonium  (cytoplasm)
   Genes: WP_004151145.1 or KPNIH2_RS27760
   Rhea 22683; KEGG R02325; MetaNetX MNXR97201

30. adenylate kinase (dUTP) (ADK11)
   AMP + dUTP <-> ADP + dUDP  (cytoplasm)
   Genes: 1087441.3.1012_17.peg

31. Nucleoside-Diphosphate Kinase (ATP:dUDP) (NDPK6), EC 2.7.4.6
   ATP + dUDP <-> ADP + dUTP  (cytoplasm)
   Genes: KPNIH2_RS07220 or WP_004144312.1
   Rhea 28585; KEGG R02331; MetaNetX MNXR101938

32. ATP:dUMP Phosphotransferase (URIDK3), EC 3.2.1.18
   ATP + dUMP <-> ADP + dUDP  (cytoplasm)
   Genes: KPNIH2_RS12135 or WP_002922664.1 or KPNIH2_RS17235
   MetaNetX MNXR70065

33. UTPcytidine 5-phosphotransferase (CYTDK4), EC 2.7.1.48
   Cytidine + UTP -> CMP + proton + UDP  (cytoplasm)
   Genes: KPNIH2_RS27755 or WP_002912442.1 or WP_004151082.1 or KPNIH2_RS13615
   MetaNetX MNXR73672

34. Nucleoside-Diphosphate Kinase (ATP:UDP) (NDPK2), EC 2.7.4.6
   ATP + UDP <-> ADP + UTP  (cytoplasm)
   Genes: 1087441.3.4196_16.peg
   Rhea 25101; KEGG R00156; MetaNetX MNXR101935

35. ribonucleoside-triphosphate reductase (UTP) (RNTR4), EC 1.17.4.2
   Reduced thioredoxin + UTP -> dUTP + Water + Oxidized thioredoxin  (cytoplasm)
   Genes: KPNIH2_RS12730
   KEGG R02023; MetaNetX MNXR104079

36. Uridine triphosphate:AMP phosphotransferase (UTPATPT), EC 2.7.4.10
   AMP + UTP <-> ADP + UDP  (cytoplasm)
   Genes: 1087441.3.1012_17.peg
   MetaNetX MNXR73615

37. Ribonucleoside-Diphosphate Reductase (CDP) (RNDR3), EC 1.17.4.1
   CDP + Reduced thioredoxin -> dCDP + Water + Oxidized thioredoxin  (cytoplasm)
   Genes: KPNIH2_RS27135 or (KPNIH2_RS11035 and KPNIH2_RS11040 and KPNIH2_RS11045) or KPNIH2_RS27140
   KEGG R02024; MetaNetX MNXR104064

38. Deoxyguanylate Kinase (dGMP:ATP) (DGK1), EC 2.7.4.12, 2.7.4.13, 2.7.4.8
   ATP + dGMP <-> ADP + dGDP  (cytoplasm)
   Genes: WP_002922664.1 or KPNIH2_RS17235 or KPNIH2_RS12135 or KPNIH2_RS12135 or KPNIH2_RS17235 or WP_002922664.1
   Rhea 12700; KEGG R02090; MetaNetX MNXR97320

39. adenylate kinase (dGTP) (ADK9)
   AMP + dGTP <-> ADP + dGDP  (cytoplasm)
   Genes: 1087441.3.1012_17.peg

40. Nucleoside-Diphosphate Kinase (ATP:dGDP) (NDPK5), EC 2.7.4.6
   ATP + dGDP <-> ADP + dGTP  (cytoplasm)
   Genes: KPNIH2_RS07220 or WP_004144312.1
   Rhea 27693; KEGG R01857; MetaNetX MNXR96118

41. Deoxyuridine Kinase (ATP:Deoxyuridine) (DURIK1), EC 2.7.1.145, 2.7.1.21
   ATP + Deoxyuridine -> ADP + dUMP + proton  (cytoplasm)
   Genes: KPNIH2_RS16715 or WP_002910100.1 or WP_002915158.1
   Rhea 28209; KEGG R02099; MetaNetX MNXR97817

42. Thymidylate Synthase (TMDS), EC 2.1.1.45
   dUMP + 5,10-Methylenetetrahydrofolate -> 7,8-Dihydrofolate + dTMP  (cytoplasm)
   Genes: 1087441.3.1438_20.peg
   KEGG R02101; MetaNetX MNXR104889

43. DTMP Kinase (DTMPK), EC 2.7.4.12, 2.7.4.13, 2.7.4.9
   ATP + dTMP -> ADP + dTDP  (cytoplasm)
   Genes: KPNIH2_RS10750 or WP_002900674.1
   Rhea 13520; KEGG R02094; MetaNetX MNXR97804

44. adenylate kinase (dTTP) (ADK10)
   AMP + dTTP <-> ADP + dTDP  (cytoplasm)
   Genes: 1087441.3.1012_17.peg

45. Nucleoside-Diphosphate Kinase (ATP:dTDP) (NDPK4), EC 2.7.4.6
   ATP + dTDP <-> ADP + dTTP  (cytoplasm)
   Genes: KPNIH2_RS07220 or WP_004144312.1
   Rhea 27685; KEGG R02093; MetaNetX MNXR101937

46. Deoxyuridine Phosphorylase (DURIPP), EC 2.4.2.1, 2.4.2.2, 2.4.2.3, 2.4.2.4
   Deoxyuridine + hydrogenphosphate <-> 2-Deoxy-D-ribose 1-phosphate + uracil  (cytoplasm)
   Genes: KPNIH2_RS07620 or WP_002887789.1
   Rhea 22827; KEGG R02484; MetaNetX MNXR97818

47. guanosine-5-triphosphate,3-diphosphate diphosphatase (GTPDPDP), EC 3.6.1.40
   Guanosine 3-diphosphate 5-triphosphate + Water -> proton + hydrogenphosphate + Guanosine 3,5-bis(diphosphate)  (cytoplasm)
   Genes: WP_002883220.1 or KPNIH2_RS05935
   MetaNetX MNXR69191

48. guanosine-3,5-bis(diphosphate) 3-diphosphatase (PPGPPDP), EC 3.1.7.2
   Water + Guanosine 3,5-bis(diphosphate) -> GDP + Diphosphate  (cytoplasm)
   Genes: KPNIH2_RS17245 or KPNIH2_RS13765
   MetaNetX MNXR69771

49. Inosine hydrolase (INSH), EC 3.2.2.8
   Water + Inosine -> Hypoxanthine + D-ribose  (cytoplasm)
   Genes: KPNIH2_RS13170 or KPNIH2_RS14805
   MetaNetX MNXR69281

50. Nucleoside-Diphosphate Kinase (ATP:GDP) (NDPK1), EC 2.7.4.6
   ATP + GDP <-> ADP + GTP  (cytoplasm)
   Genes: KPNIH2_RS07220 or WP_004144312.1
   Rhea 27689; KEGG R00330; MetaNetX MNXR96119

51. Nucleoside-Diphosphate Kinase (ATP:DIDP) (NDPK10), EC 2.7.4.6
   ATP + dIDP <-> ADP + dITP(4-)  (cytoplasm)
   Genes: WP_004144312.1
   Rhea 30942; KEGG R03530; MetaNetX MNXR101934

52. ATP:nucleoside-phosphate phosphotransferase (NPPH)
   ATP + Nucleoside phosphate <-> ADP + Nucleoside diphosphate  (cytoplasm)
   Genes: KPNIH2_RS12135 or WP_002922664.1 or KPNIH2_RS17235

53. 5-Nucleotidase (dAMP) (NTD6), EC 3.1.3.5, 3.1.3.89
   dAMP(2-) + Water -> 2-deoxyadenosine + hydrogenphosphate  (cytoplasm)
   Genes: KPNIH2_RS22760 or KPNIH2_RS09515
   Rhea 29374; KEGG R02088; MetaNetX MNXR102036

54. Deoxyadenosine Deaminase (DADA), EC 3.5.4.4
   2-deoxyadenosine + Water + proton -> Deoxyinosine + Ammonium  (cytoplasm)
   Genes: KPNIH2_RS12925 or WP_004151209.1
   Rhea 28193; KEGG R02556; MetaNetX MNXR97076

55. 5-Nucleotidase (AMP) (NTD7), EC 3.1.3.5
   AMP + Water -> Adenosine + hydrogenphosphate  (cytoplasm)
   Genes: KPNIH2_RS09515 or KPNIH2_RS22760
   Rhea 29378; KEGG R00183; MetaNetX MNXR102037

56. Adenosine Kinase (ADNK1), EC 2.7.1.20, 2.7.1.74
   Adenosine + ATP -> ADP + AMP + proton  (cytoplasm)
   Genes: KPNIH2_RS14395 or WP_002888649.1
   Rhea 20827; KEGG R00185; MetaNetX MNXR95456

57. 5-Nucleotidase (dGMP) (NTD8), EC 3.1.3.5, 3.1.3.89
   dGMP + Water -> Deoxyguanosine + hydrogenphosphate  (cytoplasm)
   Genes: KPNIH2_RS09515 or KPNIH2_RS22760
   Rhea 29382; KEGG R01968; MetaNetX MNXR102038

58. 3, 5-Cyclic-Nucleotide Phosphodiesterase (PDE4), EC 3.1.4.17, 3.1.4.35
   3,5-cyclic GMP(1-) + Water -> GMP + proton  (cytoplasm)
   Genes: KPNIH2_RS24430 or KPNIH2_RS04965
   Rhea 16960; KEGG R01234; MetaNetX MNXR100078

59. Guanylate Kinase (GMP:ATP) (GK1), EC 2.7.4.8
   ATP + GMP <-> ADP + GDP  (cytoplasm)
   Genes: KPNIH2_RS12135 or WP_002922664.1 or KPNIH2_RS17235 or KPNIH2_RS12135 or KPNIH2_RS17235 or WP_002922664.1
   Rhea 20783; KEGG R00332; MetaNetX MNXR100144

60. guanylate kinase (GMPdATP) (GK2), EC 2.7.4.8
   dATP + GMP <-> dADP + GDP  (cytoplasm)
   Genes: WP_002922664.1 or KPNIH2_RS17235 or KPNIH2_RS12135
   MetaNetX MNXR69139

61. adenylate kinase (dATP) (ADK7)
   AMP + dATP <-> ADP + dADP  (cytoplasm)
   Genes: 1087441.3.1012_17.peg

62. Nucleoside-Diphosphate Kinase (ATP:dADP) (NDPK8), EC 2.7.4.6
   ATP + dADP <-> ADP + dATP  (cytoplasm)
   Genes: KPNIH2_RS07220 or WP_004144312.1
   Rhea 27677; KEGG R01137; MetaNetX MNXR101940

63. ATP:AMP Phosphotransferase Ec:2.7.4.11 (r0345)
   ATP + dAMP(2-) <-> ADP + dADP  (cytoplasm)
   Genes: KPNIH2_RS22730 or WP_004151218.1 or WP_002892184.1
   MetaNetX MNXR68634

64. GMP Reductase (GMPR), EC 1.7.1.7
   GMP + 2 proton + Nicotinamide adenine dinucleotide phosphate - reduced -> IMP + Nicotinamide adenine dinucleotide phosphate + Ammonium  (cytoplasm)
   Genes: 1087441.3.2737.peg
   Rhea 17188; KEGG R01134; MetaNetX MNXR100382

65. Adenylosuccinate Synthase (ADSS), EC 6.3.4.4
   L-aspartate + GTP + IMP -> N6-(1,2-Dicarboxyethyl)-AMP + GDP + 2 proton + hydrogenphosphate  (cytoplasm)
   Genes: 1087441.3.3145.peg
   Rhea 15756; KEGG R01135; MetaNetX MNXR95495

66. IMP Dehydrogenase (IMPD), EC 1.1.1.205
   Water + IMP + Nicotinamide adenine dinucleotide -> proton + Nicotinamide adenine dinucleotide - reduced + Xanthosine 5-phosphate  (cytoplasm)
   Genes: 1087441.3.4208_19.peg
   Rhea 11711; KEGG R01130; MetaNetX MNXR100830

67. GMP Synthase (GMPS2), EC 6.3.5.2
   ATP + L-glutamine + Water + Xanthosine 5-phosphate -> AMP + L-glutamate + GMP + 2 proton + Diphosphate  (cytoplasm)
   Genes: 1087441.3.4207_17.peg
   Rhea 11683; KEGG R01231; MetaNetX MNXR100384

68. 5-Nucleotidase (GMP) (NTD9), EC 3.1.3.5
   GMP + Water -> Guanosine + hydrogenphosphate  (cytoplasm)
   Genes: KPNIH2_RS22760 or KPNIH2_RS09515
   Rhea 27717; KEGG R01227; MetaNetX MNXR100381

69. Guanosine ribohydrolase (GNNUC), EC 3.2.2.1
   Guanosine + Water -> Guanine + D-ribose  (cytoplasm)
   Genes: KPNIH2_RS13170 or KPNIH2_RS14805
   MetaNetX MNXR69180

70. guanosine kinase (GSNK), EC 2.7.1.73
   ATP + Guanosine -> ADP + GMP + proton  (cytoplasm)
   Genes: KPNIH2_RS22740
   MetaNetX MNXR2817

71. Guanosine Aminohydrolase (r1384), EC 3.5.4.15
   Guanosine + Water + proton <-> Ammonium + xanthosine  (cytoplasm)
   Genes: KPNIH2_RS01550
   KEGG R02145; MetaNetX MNXR105466

72. Xanthosine hydrolase (XTSNH), EC 3.2.2.8
   Water + xanthosine -> D-ribose + Xanthine  (cytoplasm)
   Genes: KPNIH2_RS14805 or KPNIH2_RS13170
   MetaNetX MNXR70077

73. 5-Nucleotidase (XMP) (NTD10), EC 3.1.3.5
   Water + Xanthosine 5-phosphate -> hydrogenphosphate + xanthosine  (cytoplasm)
   Genes: KPNIH2_RS22760 or KPNIH2_RS09515
   Rhea 28533; KEGG R02719; MetaNetX MNXR102029

74. Ribonucleoside-Diphosphate Reductase (ADP) (RNDR1), EC 1.17.4.1
   ADP + Reduced thioredoxin -> dADP + Water + Oxidized thioredoxin  (cytoplasm)
   Genes: KPNIH2_RS27135 or (KPNIH2_RS11035 and KPNIH2_RS11045 and KPNIH2_RS11040) or KPNIH2_RS27140
   KEGG R02017; MetaNetX MNXR104060

75. Ribonucleoside-Diphosphate Reductase (GDP) (RNDR2), EC 1.17.4.1
   GDP + Reduced thioredoxin -> dGDP + Water + Oxidized thioredoxin  (cytoplasm)
   Genes: KPNIH2_RS27135 or (KPNIH2_RS11045 and KPNIH2_RS11040 and KPNIH2_RS11035) or KPNIH2_RS27140
   KEGG R02019; MetaNetX MNXR104062

76. Ribonucleoside-Diphosphate Reductase (UDP) (RNDR4), EC 1.17.4.1
   Reduced thioredoxin + UDP -> dUDP + Water + Oxidized thioredoxin  (cytoplasm)
   Genes: KPNIH2_RS27135 or (KPNIH2_RS11035 and KPNIH2_RS11045 and KPNIH2_RS11040) or KPNIH2_RS27140
   KEGG R02018; MetaNetX MNXR104066

77. ribonucleoside-triphosphate reductase (ATP) (RNTR1), EC 1.17.4.2
   ATP + Reduced thioredoxin -> dATP + Water + Oxidized thioredoxin  (cytoplasm)
   Genes: KPNIH2_RS12730
   KEGG R02014; MetaNetX MNXR104070

78. ribonucleoside-triphosphate reductase (GTP) (RNTR2), EC 1.17.4.2
   GTP + Reduced thioredoxin -> dGTP + Water + Oxidized thioredoxin  (cytoplasm)
   Genes: KPNIH2_RS12730
   KEGG R02020; MetaNetX MNXR104073

79. Sulfate Adenylyltransferase (SADT), EC 2.7.7.4
   ATP + proton + sulfate -> 5-adenylyl sulfate(2-) + Diphosphate  (cytoplasm)
   Genes: 1087441.3.2848_9.peg or 1087441.3.2849_10.peg
   KEGG R00529; MetaNetX MNXR104240

80. Adenylyl-Sulfate Kinase (ADSK), EC 2.7.1.25
   5-adenylyl sulfate(2-) + ATP -> ADP + proton + Phosphoadenosine phosphosulfate  (cytoplasm)
   Genes: 1087441.3.2847.peg
   Rhea 24155; KEGG R00509; MetaNetX MNXR95159

81. Thymidine Kinase (ATP:Thymidine) (TMDK1), EC 2.7.1.145, 2.7.1.21
   ATP + Thymidine -> ADP + dTMP + proton  (cytoplasm)
   Genes: KPNIH2_RS16715 or WP_002910100.1 or WP_002915158.1
   KEGG R01567; MetaNetX MNXR104885

82. UMP Kinase (UMPK), EC 2.7.4.14, 2.7.4.22, 2.7.4.4
   ATP + UMP <-> ADP + UDP  (cytoplasm)
   Genes: KPNIH2_RS22730 or WP_004151218.1 or WP_002892184.1 or KPNIH2_RS12135 or WP_002922664.1 or KPNIH2_RS17235
   KEGG R00158; MetaNetX MNXR105118

83. ITPcytidine 5-phosphotransferase (CYTDK3), EC 2.7.4.14
   Cytidine + ITP(3-) -> CMP + proton + IDP(3-)  (cytoplasm)
   Genes: WP_002898160.1 or KPNIH2_RS21345 or WP_004151082.1 or KPNIH2_RS13615
   MetaNetX MNXR73711

84. Nucleoside-Diphosphate Kinase (ATP:IDP) (NDPK9), EC 2.7.4.6
   ATP + IDP(3-) <-> ADP + ITP(3-)  (cytoplasm)
   Genes: KPNIH2_RS07220 or WP_004144312.1
   Rhea 30350; KEGG R00722; MetaNetX MNXR101941

Genes: WP_002886704.1, KPNIH2_RS12555, WP_002912741.1, KPNIH2_RS27580, 1087441.3.1012_17.peg, WP_002892184.1, WP_004151218.1, KPNIH2_RS22730, KPNIH2_RS24370, KPNIH2_RS05805, WP_002883383.1, KPNIH2_RS14395, WP_002888649.1, KPNIH2_RS24420, WP_002922970.1, 1087441.3.2847.peg, 1087441.3.3145.peg, KPNIH2_RS18115, WP_004148975.1, KPNIH2_RS14695, KPNIH2_RS12560, KPNIH2_RS24430, KPNIH2_RS04965, KPNIH2_RS13775, KPNIH2_RS10400, KPNIH2_RS23740, WP_004144895.1, KPNIH2_RS27755, WP_002912442.1, WP_004151082.1, KPNIH2_RS13615, WP_002898160.1, KPNIH2_RS21345, KPNIH2_RS12925, WP_004151209.1, WP_004151145.1, KPNIH2_RS27760, WP_002922664.1, KPNIH2_RS17235, KPNIH2_RS12135, KPNIH2_RS10750, WP_002900674.1, KPNIH2_RS16715, WP_002910100.1, WP_002915158.1, KPNIH2_RS07620, WP_002887789.1, 1087441.3.2737.peg, 1087441.3.4207_17.peg, KPNIH2_RS13170, KPNIH2_RS14805, KPNIH2_RS22740, WP_002883220.1, KPNIH2_RS05935, 1087441.3.4208_19.peg, KPNIH2_RS07220, WP_004144312.1, 1087441.3.4196_16.peg, KPNIH2_RS22760, KPNIH2_RS09515, KPNIH2_RS17245, KPNIH2_RS13765, KPNIH2_RS27135, KPNIH2_RS11035, KPNIH2_RS11045, KPNIH2_RS11040, KPNIH2_RS27140, KPNIH2_RS12730, 1087441.3.2848_9.peg, 1087441.3.2849_10.peg, 1087441.3.1438_20.peg, KPNIH2_RS01550